# Microbial metabolism in diverse environments - Escherichia fergusonii (part 1 of 3)
KEGG pathway efe01120
Organism: Escherichia fergusonii (Prokaryotes > Bacteria > Enterobacteria > Escherichia)
Projected from a reference pathway through KEGG orthologs, so not all of it need apply to this organism.
Class: Pathway map

Pentose phosphate pathway (Pentose phosphate cycle) (module M00004, complete in this genome):
Step 1: beta-D-Glucose 6-phosphate <=> D-Glucono-1,5-lactone 6-phosphate. beta-D-Glucose 6-phosphate + NADP+ <=> D-Glucono-1,5-lactone 6-phosphate + NADPH + H+ (R02736, EC 1.1.1.363, 1.1.1.49). Catalysed by glucose-6-phosphate 1-dehydrogenase: zwf (EFER_1221). Alternatively: beta-D-Glucose 6-phosphate + NAD+ <=> D-Glucono-1,5-lactone 6-phosphate + NADH + H+ (R10907, EC 1.1.1.363). Catalysed by glucose-6-phosphate 1-dehydrogenase: zwf.
Step 2: D-Glucono-1,5-lactone 6-phosphate <=> 6-Phospho-D-gluconate. D-Glucono-1,5-lactone 6-phosphate + H2O <=> 6-Phospho-D-gluconate (R02035, EC 3.1.1.31). Catalysed by 6-phosphogluconolactonase: pgl (EFER_2342), EFER_3663.
Step 3: 6-Phospho-D-gluconate <=> D-Ribulose 5-phosphate. 6-Phospho-D-gluconate + NADP+ <=> D-Ribulose 5-phosphate + CO2 + NADPH + H+ (R01528, EC 1.1.1.44). Catalysed by 6-phosphogluconate dehydrogenase: gnd (EFER_2112). Alternatively: 6-Phospho-D-gluconate + NAD+ <=> D-Ribulose 5-phosphate + CO2 + NADH + H+ (R10221, EC 1.1.1.343). Catalysed by 6-phosphogluconate dehydrogenase: gnd.
Step 4: D-Ribulose 5-phosphate <=> D-Xylulose 5-phosphate (R01529, EC 5.1.3.1). Catalysed by ribulose-phosphate 3-epimerase: rpe (EFER_3352).
Step 5: From the product of step 3: D-Ribulose 5-phosphate <=> D-Ribose 5-phosphate. D-Ribose 5-phosphate <=> D-Ribulose 5-phosphate (R01056, EC 5.3.1.6). Catalysed by ribose 5-phosphate isomerase A: rpiA (EFER_2851); ribose 5-phosphate isomerase B: EFER_0428, rpiB (EFER_4280).
Step 6: D-Ribose 5-phosphate + D-Xylulose 5-phosphate <=> Sedoheptulose 7-phosphate + D-Glyceraldehyde 3-phosphate. Sedoheptulose 7-phosphate + D-Glyceraldehyde 3-phosphate <=> D-Ribose 5-phosphate + D-Xylulose 5-phosphate (R01641, EC 2.2.1.1). Catalysed by transketolase: tktB (EFER_0714), EFER_0869, EFER_0870, EFER_2514, EFER_2515, tktA (EFER_2867).
Step 7: Sedoheptulose 7-phosphate + D-Glyceraldehyde 3-phosphate <=> D-Erythrose 4-phosphate + D-Fructose 6-phosphate (R08575, EC 2.2.1.2). Catalysed by transaldolase: talB (EFER_0007), EFER_0427, talA (EFER_0715).
Step 8: D-Erythrose 4-phosphate + D-Xylulose 5-phosphate <=> D-Fructose 6-phosphate + D-Glyceraldehyde 3-phosphate. D-Fructose 6-phosphate + D-Glyceraldehyde 3-phosphate <=> D-Erythrose 4-phosphate + D-Xylulose 5-phosphate (R01067, EC 2.2.1.1). Catalysed by transketolase: tktB, EFER_0869, EFER_0870, EFER_2514, EFER_2515, tktA.
Step 9: D-Fructose 6-phosphate <=> alpha-D-Glucose 6-phosphate. alpha-D-Glucose 6-phosphate <=> D-Fructose 6-phosphate (R13199, EC 5.3.1.9). Catalysed by glucose-6-phosphate isomerase: pgi (EFER_4117).
Step 10: alpha-D-Glucose 6-phosphate <=> beta-D-Glucose 6-phosphate (R02739, EC 5.1.3.15, 5.3.1.9). Catalysed by glucose-6-phosphate 1-epimerase: yeaD (EFER_1292); glucose-6-phosphate isomerase: pgi.

Phenylacetate degradation, phenylaxetate => acetyl-CoA/succinyl-CoA (module M00878, complete in this genome):
Step 1: Phenylacetic acid <=> Phenylacetyl-CoA. ATP + Phenylacetic acid + CoA <=> AMP + Diphosphate + Phenylacetyl-CoA (R02539, EC 6.2.1.30). Catalysed by phenylacetate-CoA ligase: paaK (EFER_1598).
Step 2: Phenylacetyl-CoA <=> 2-(1,2-Epoxy-1,2-dihydrophenyl)acetyl-CoA. Phenylacetyl-CoA + Oxygen + NADPH + H+ <=> 2-(1,2-Epoxy-1,2-dihydrophenyl)acetyl-CoA + H2O + NADP+ (R09838, EC 1.14.13.149). Catalysed by ring-1,2-phenylacetyl-CoA epoxidase subunit PaaA: paaA (EFER_1608); ring-1,2-phenylacetyl-CoA epoxidase subunit PaaB: paaB (EFER_1607); ring-1,2-phenylacetyl-CoA epoxidase subunit PaaC: paaC (EFER_1606); ring-1,2-phenylacetyl-CoA epoxidase subunit PaaD: paaD (EFER_1605); ring-1,2-phenylacetyl-CoA epoxidase subunit PaaE: paaJ (EFER_1604).
Step 3: 2-(1,2-Epoxy-1,2-dihydrophenyl)acetyl-CoA <=> 2-Oxepin-2(3H)-ylideneacetyl-CoA (R09837, EC 5.3.3.18). Catalysed by 2-(1,2-epoxy-1,2-dihydrophenyl)acetyl-CoA isomerase: paaG (EFER_1602).
Step 4: 2-Oxepin-2(3H)-ylideneacetyl-CoA <=> 3-Oxo-5,6-dehydrosuberyl-CoA semialdehyde. 2-Oxepin-2(3H)-ylideneacetyl-CoA + H2O <=> 3-Oxo-5,6-dehydrosuberyl-CoA semialdehyde (R09836, EC 3.3.2.12). Catalysed by oxepin-CoA hydrolase / 3-oxo-5,6-dehydrosuberyl-CoA semialdehyde dehydrogenase: maoC (EFER_1609).
Step 5: 3-Oxo-5,6-dehydrosuberyl-CoA semialdehyde <=> 3-Oxo-5,6-dehydrosuberyl-CoA. 3-Oxo-5,6-dehydrosuberyl-CoA semialdehyde + NADP+ + H2O <=> 3-Oxo-5,6-dehydrosuberyl-CoA + NADPH + H+ (R09820, EC 1.2.1.91). Catalysed by oxepin-CoA hydrolase / 3-oxo-5,6-dehydrosuberyl-CoA semialdehyde dehydrogenase: maoC.
Step 6: 3-Oxo-5,6-dehydrosuberyl-CoA <=> 5-Carboxy-2-pentenoyl-CoA. 3-Oxo-5,6-dehydrosuberyl-CoA + CoA <=> 5-Carboxy-2-pentenoyl-CoA + Acetyl-CoA (R09839, EC 2.3.1.223). Catalysed by 3-oxo-5,6-didehydrosuberyl-CoA/3-oxoadipyl-CoA thiolase: paaE (EFER_1599); 2-(1,2-epoxy-1,2-dihydrophenyl)acetyl-CoA isomerase: paaG.
Step 7: 5-Carboxy-2-pentenoyl-CoA <=> (3S)-3-Hydroxyadipyl-CoA. 5-Carboxy-2-pentenoyl-CoA + H2O <=> (3S)-3-Hydroxyadipyl-CoA (R06942, EC 4.2.1.17). Catalysed by enoyl-CoA hydratase: paaF (EFER_1603); 3-hydroxyacyl-CoA dehydrogenase / enoyl-CoA hydratase / 3-hydroxybutyryl-CoA epimerase: yfcX (EFER_0823); 3-hydroxyacyl-CoA dehydrogenase / enoyl-CoA hydratase / 3-hydroxybutyryl-CoA epimerase / enoyl-CoA isomerase: fadB (EFER_3635).
Step 8: (3S)-3-Hydroxyadipyl-CoA <=> 3-Oxoadipyl-CoA. (3S)-3-Hydroxyadipyl-CoA + NAD+ <=> 3-Oxoadipyl-CoA + NADH + H+ (R06941, EC 1.1.1.157, 1.1.1.35). Catalysed by 3-hydroxybutyryl-CoA dehydrogenase: paaH (EFER_1601); 3-hydroxyacyl-CoA dehydrogenase / enoyl-CoA hydratase / 3-hydroxybutyryl-CoA epimerase: yfcX; 3-hydroxyacyl-CoA dehydrogenase / enoyl-CoA hydratase / 3-hydroxybutyryl-CoA epimerase / enoyl-CoA isomerase: fadB.
Step 9: 3-Oxoadipyl-CoA <=> Succinyl-CoA. Succinyl-CoA + Acetyl-CoA <=> CoA + 3-Oxoadipyl-CoA (R00829, EC 2.3.1.16, 2.3.1.174). Catalysed by acetyl-CoA acyltransferase: yfcY (EFER_0822), fadA (EFER_3636); 3-oxo-5,6-didehydrosuberyl-CoA/3-oxoadipyl-CoA thiolase: paaE; 3-oxoadipyl-CoA thiolase: paaJ (EFER_1634).

Benzoate degradation, benzoate => catechol / methylbenzoate => methylcatechol (module M00551, complete in this genome):
Step 1: Benzoate <=> (1R,6S)-1,6-Dihydroxycyclohexa-2,4-diene-1-carboxylate. Benzoate + NADH + H+ + Oxygen <=> (1R,6S)-1,6-Dihydroxycyclohexa-2,4-diene-1-carboxylate + NAD+ (R05621, EC 1.14.12.10). Catalysed by benzoate/toluate 1,2-dioxygenase subunit alpha: benA (EFER_1482); benzoate/toluate 1,2-dioxygenase subunit beta: benB (EFER_1483); benzoate/toluate 1,2-dioxygenase reductase component: benC (EFER_1484).
Step 2: (1R,6S)-1,6-Dihydroxycyclohexa-2,4-diene-1-carboxylate <=> Catechol. (1R,6S)-1,6-Dihydroxycyclohexa-2,4-diene-1-carboxylate + NAD+ <=> Catechol + NADH + CO2 + H+ (R00813, EC 1.3.1.25). Catalysed by dihydroxycyclohexadiene carboxylate dehydrogenase: benD (EFER_1485).
Step 3: New starting compound: Toluate <=> cis-1,2-Dihydroxy-4-methylcyclohexa-3,5-diene-1-carboxylate. Toluate + Oxygen + NADH + H+ <=> cis-1,2-Dihydroxy-4-methylcyclohexa-3,5-diene-1-carboxylate + NAD+ (R05290, EC 1.14.12.-). Catalysed by benzoate/toluate 1,2-dioxygenase subunit alpha: benA; benzoate/toluate 1,2-dioxygenase subunit beta: benB; benzoate/toluate 1,2-dioxygenase reductase component: benC.
Step 4: cis-1,2-Dihydroxy-4-methylcyclohexa-3,5-diene-1-carboxylate <=> 4-Methylcatechol. cis-1,2-Dihydroxy-4-methylcyclohexa-3,5-diene-1-carboxylate + NAD+ <=> 4-Methylcatechol + CO2 + NADH + H+ (R05292, EC 1.3.1.67). Catalysed by dihydroxycyclohexadiene carboxylate dehydrogenase: benD.
Step 5: New starting compound: o-Toluate <=> 1,2-Dihydroxy-6-methylcyclohexa-3,5-dienecarboxylate. o-Toluate + Oxygen + NADH + H+ <=> 1,2-Dihydroxy-6-methylcyclohexa-3,5-dienecarboxylate + NAD+ (R05428, EC 1.14.12.-). Catalysed by benzoate/toluate 1,2-dioxygenase subunit alpha: benA; benzoate/toluate 1,2-dioxygenase subunit beta: benB; benzoate/toluate 1,2-dioxygenase reductase component: benC.
Step 6: 1,2-Dihydroxy-6-methylcyclohexa-3,5-dienecarboxylate <=> 2,3-Dihydroxytoluene. 1,2-Dihydroxy-6-methylcyclohexa-3,5-dienecarboxylate + NAD+ <=> 2,3-Dihydroxytoluene + NADH + CO2 + H+ (R05314, EC 1.3.1.68). Catalysed by dihydroxycyclohexadiene carboxylate dehydrogenase: benD.
Step 7: New starting compound: m-Methylbenzoate <=> 1,6-Dihydroxy-5-methylcyclohexa-2,4-dienecarboxylate. m-Methylbenzoate + NADH + Oxygen + H+ <=> 1,6-Dihydroxy-5-methylcyclohexa-2,4-dienecarboxylate + NAD+ (R05665, EC 1.14.12.-). Catalysed by benzoate/toluate 1,2-dioxygenase subunit alpha: benA; benzoate/toluate 1,2-dioxygenase subunit beta: benB; benzoate/toluate 1,2-dioxygenase reductase component: benC.
Step 8: 1,6-Dihydroxy-5-methylcyclohexa-2,4-dienecarboxylate <=> 2,3-Dihydroxytoluene. 1,6-Dihydroxy-5-methylcyclohexa-2,4-dienecarboxylate + NAD+ <=> 2,3-Dihydroxytoluene + CO2 + NADH + H+ (R05309, EC 1.3.1.-). Catalysed by dihydroxycyclohexadiene carboxylate dehydrogenase: benD.

Lysine degradation, bacteria, L-lysine => succinate (module M00956, complete in this genome):
Step 1: L-Lysine <=> Cadaverine. L-Lysine <=> Cadaverine + CO2 (R00462, EC 4.1.1.18). Catalysed by lysine decarboxylase: ldcC (EFER_0209), cadA (EFER_1900).
Step 2: Cadaverine <=> 5-Aminopentanal. Cadaverine + 2-Oxoglutarate <=> 5-Aminopentanal + L-Glutamate (R12214, EC 2.6.1.82). Catalysed by putrescine aminotransferase: ygjG (EFER_3025).
Step 3: 5-Aminopentanal <=> 5-Aminopentanoate. 5-Aminopentanal + NAD+ + H2O <=> 5-Aminopentanoate + NADH + H+ (R12215, EC 1.2.1.19). Catalysed by aminobutyraldehyde dehydrogenase: ydcW (EFER_1518).
Step 4: 5-Aminopentanoate <=> 5-Oxopentanoate. 5-Aminopentanoate + 2-Oxoglutarate <=> 5-Oxopentanoate + L-Glutamate (R02274, EC 2.6.1.48). Catalysed by 4-aminobutyrate aminotransferase / (S)-3-amino-2-methylpropionate transaminase / 5-aminovalerate transaminase: gabT (EFER_0410).
Step 5: 5-Oxopentanoate <=> Glutarate. 5-Oxopentanoate + NAD+ + H2O <=> Glutarate + NADH + H+ (R02401, EC 1.2.1.20). Catalysed by succinate-semialdehyde dehydrogenase / glutarate-semialdehyde dehydrogenase: gabD (EFER_0411).
Step 6: Glutarate + 2-Oxoglutarate <=> (S)-2-Hydroxyglutarate + Succinate. Glutarate + 2-Oxoglutarate + Oxygen <=> (S)-2-Hydroxyglutarate + Succinate + CO2 (R12216, EC 1.14.11.64). Catalysed by glutarate dioxygenase: ygaT (EFER_0413).
Step 7: (S)-2-Hydroxyglutarate <=> 2-Oxoglutarate. (S)-2-Hydroxyglutarate + Quinone <=> 2-Oxoglutarate + Hydroquinone (R12217, EC 1.1.5.13). Catalysed by (S)-2-hydroxyglutarate dehydrogenase: ygaF (EFER_0412).

Methylcitrate cycle (module M00982, complete in this genome):
Step 1: Oxaloacetate + Propanoyl-CoA <=> 2-Methylcitrate. 2-Methylcitrate + CoA <=> Propanoyl-CoA + Oxaloacetate + H2O (R00931, EC 2.3.3.5). Catalysed by 2-methylcitrate synthase: prpC (EFER_2659).
Step 2: 2-Methylcitrate <=> 2-Methyl-trans-aconitate. Reaction R11263. No gene is listed for this step.
Step 3: 2-Methyl-trans-aconitate <=> (Z)-But-2-ene-1,2,3-tricarboxylate. Reaction R11264. No gene is listed for this step.
- Alternative to steps 2-3: 2-Methylcitrate <=> (Z)-But-2-ene-1,2,3-tricarboxylate. 2-Methylcitrate <=> (Z)-But-2-ene-1,2,3-tricarboxylate + H2O (R04424, EC 4.2.1.79). Catalysed by 2-methylcitrate dehydratase: prpD (EFER_2658).
Step 4: (Z)-But-2-ene-1,2,3-tricarboxylate <=> (2S,3R)-3-Hydroxybutane-1,2,3-tricarboxylate. (2S,3R)-3-Hydroxybutane-1,2,3-tricarboxylate <=> (Z)-But-2-ene-1,2,3-tricarboxylate + H2O (R04425, EC 4.2.1.99). Catalysed by aconitate hydratase 2 / 2-methylisocitrate dehydratase: acnB (EFER_0139), EFER_3669; aconitate hydratase A / 2-methylisocitrate dehydratase: acnA (EFER_1678).
Step 5: (2S,3R)-3-Hydroxybutane-1,2,3-tricarboxylate <=> Succinate. (2S,3R)-3-Hydroxybutane-1,2,3-tricarboxylate <=> Pyruvate + Succinate (R00409, EC 4.1.3.30). Catalysed by isocitrate/methylisocitrate lyase: aceA (EFER_4068); methylisocitrate lyase: prpB (EFER_2660).
Step 6: Succinate <=> Fumarate. Quinone + Succinate <=> Hydroquinone + Fumarate (R02164, EC 1.3.5.1). Catalysed by succinate dehydrogenase flavoprotein subunit: sdhA (EFER_2389); succinate dehydrogenase iron-sulfur subunit: sdhB (EFER_2388); succinate dehydrogenase cytochrome b subunit: sdhC (EFER_2391); succinate dehydrogenase membrane anchor subunit: sdhD (EFER_2390); succinate dehydrogenase flavoprotein subunit: frdA (EFER_4208); succinate dehydrogenase iron-sulfur subunit: frdB (EFER_4207); succinate dehydrogenase subunit C: frdC (EFER_4206); succinate dehydrogenase subunit D: frdD (EFER_4205).
Step 7: Fumarate <=> (S)-Malate. (S)-Malate <=> Fumarate + H2O (R01082, EC 4.2.1.2). Catalysed by fumarate hydratase D: ydhZ (EFER_1377); fumarate hydratase, class I: fumA (EFER_1425), EFER_2382, fumB (EFER_4176); fumarate hydratase, class II: fumC (EFER_1426); fumarate hydratase E: yggD (EFER_2861).
Step 8: (S)-Malate <=> Oxaloacetate. (S)-Malate + NAD+ <=> Oxaloacetate + NADH + H+ (R00342, EC 1.1.1.37). Catalysed by malate dehydrogenase: mdh (EFER_3213). Alternatively: (S)-Malate + Quinone <=> Oxaloacetate + Hydroquinone (R00361, EC 1.1.5.4). Catalysed by malate dehydrogenase (quinone): mqo (EFER_0950).

Homoprotocatechuate degradation, homoprotocatechuate => 2-oxohept-3-enedioate (module M00533, complete in this genome):
Step 1: 3,4-Dihydroxyphenylacetate <=> 2-Hydroxy-5-carboxymethylmuconate semialdehyde. 3,4-Dihydroxyphenylacetate + Oxygen <=> 2-Hydroxy-5-carboxymethylmuconate semialdehyde (R03303, EC 1.13.11.15). Catalysed by 3,4-dihydroxyphenylacetate 2,3-dioxygenase: hpaD (EFER_3064).
Step 2: 2-Hydroxy-5-carboxymethylmuconate semialdehyde <=> 5-Carboxymethyl-2-hydroxymuconate. 2-Hydroxy-5-carboxymethylmuconate semialdehyde + NAD+ + H2O <=> 5-Carboxymethyl-2-hydroxymuconate + NADH + H+ (R04418, EC 1.2.1.60). Catalysed by 5-carboxymethyl-2-hydroxymuconic-semialdehyde dehydrogenase: hpaE (EFER_3063).
Step 3: 5-Carboxymethyl-2-hydroxymuconate <=> 5-Carboxy-2-oxohept-3-enedioate (R04379, EC 5.3.3.10). Catalysed by 5-carboxymethyl-2-hydroxymuconate isomerase: hpaF (EFER_3065).
Step 4: 5-Carboxy-2-oxohept-3-enedioate <=> 2-Hydroxyhepta-2,4-dienedioate. 5-Carboxy-2-oxohept-3-enedioate <=> 2-Hydroxyhepta-2,4-dienedioate + CO2 (R04380, EC 4.1.1.68). Catalysed by 5-oxopent-3-ene-1,2,5-tricarboxylate decarboxylase / 2-hydroxyhepta-2,4-diene-1,7-dioate isomerase: hpaG (EFER_3062).
Step 5: 2-Hydroxyhepta-2,4-dienedioate <=> 2-Oxohept-3-enedioate. 2-Oxohept-3-enedioate <=> 2-Hydroxyhepta-2,4-dienedioate (R04134, EC 5.3.3.-). Catalysed by 5-oxopent-3-ene-1,2,5-tricarboxylate decarboxylase / 2-hydroxyhepta-2,4-diene-1,7-dioate isomerase: hpaG.

Ascorbate degradation, ascorbate => D-xylulose-5P (module M00550, complete in this genome):
Step 1: Ascorbate <=> L-Ascorbate 6-phosphate. Protein N(pi)-phospho-L-histidine + Ascorbate <=> Protein histidine + L-Ascorbate 6-phosphate (R07671, EC 2.7.1.194). Catalysed by ascorbate PTS system EIIA or EIIAB component: EFER_0866, ulaC (EFER_4248); ascorbate PTS system EIIB component: EFER_0867, ulaB (EFER_4247); ascorbate PTS system EIIC component: EFER_0868, ulaA (EFER_4246).
Step 2: L-Ascorbate 6-phosphate <=> 3-Dehydro-L-gulonate 6-phosphate. L-Ascorbate 6-phosphate + H2O <=> 3-Dehydro-L-gulonate 6-phosphate (R07677, EC 3.1.1.-). Catalysed by L-ascorbate 6-phosphate lactonase: ulaG (EFER_4245).
Step 3: 3-Dehydro-L-gulonate 6-phosphate <=> L-Xylulose 5-phosphate. 3-Dehydro-L-gulonate 6-phosphate + H+ <=> L-Xylulose 5-phosphate + CO2 (R07125, EC 4.1.1.85). Catalysed by 3-dehydro-L-gulonate-6-phosphate decarboxylase: sgbH (EFER_3579), ulaD (EFER_4249).
Step 4: L-Xylulose 5-phosphate <=> L-Ribulose 5-phosphate. L-Ribulose 5-phosphate <=> L-Xylulose 5-phosphate (R03244, EC 5.1.3.22). Catalysed by L-ribulose-5-phosphate 3-epimerase: sgbU (EFER_3580), ulaE (EFER_4250).
Step 5: L-Ribulose 5-phosphate <=> D-Xylulose 5-phosphate (R05850, EC 5.1.3.4). Catalysed by L-ribulose-5-phosphate 4-epimerase: araD (EFER_0070), sgbE (EFER_3581), ulaF (EFER_4251).

Galacturonate degradation, bacteria, galacturonate => pyruvate + glyceraldehyde-3P (module M00631, complete in this genome):
Step 1: D-Galacturonate <=> D-Tagaturonate (R01983, EC 5.3.1.12). Catalysed by glucuronate isomerase: uxaC (EFER_4383).
Step 2: D-Tagaturonate <=> D-Altronate. D-Altronate + NAD+ <=> D-Tagaturonate + NADH + H+ (R02555, EC 1.1.1.58). Catalysed by tagaturonate reductase: uxaB (EFER_1553).
Step 3: D-Altronate <=> 2-Dehydro-3-deoxy-D-gluconate. D-Altronate <=> 2-Dehydro-3-deoxy-D-gluconate + H2O (R01540, EC 4.2.1.7). Catalysed by altronate hydrolase: uxaA (EFER_4384).
Step 4: 2-Dehydro-3-deoxy-D-gluconate <=> 2-Dehydro-3-deoxy-6-phospho-D-gluconate. ATP + 2-Dehydro-3-deoxy-D-gluconate <=> ADP + 2-Dehydro-3-deoxy-6-phospho-D-gluconate (R01541, EC 2.7.1.45). Catalysed by 2-dehydro-3-deoxygluconokinase: kdgK (EFER_3509), EFER_3552.
Step 5: 2-Dehydro-3-deoxy-6-phospho-D-gluconate <=> Pyruvate + D-Glyceraldehyde 3-phosphate. 2-Dehydro-3-deoxy-6-phospho-D-gluconate <=> D-Glyceraldehyde 3-phosphate + Pyruvate (R05605, EC 4.1.2.14). Catalysed by 2-dehydro-3-deoxyphosphogluconate aldolase / (4S)-4-hydroxy-2-oxoglutarate aldolase: eda (EFER_1223).

Assimilatory sulfate reduction, sulfate => H2S (module M00176, complete in this genome):
Step 1: Sulfate <=> Adenylyl sulfate. ATP + Sulfate <=> Diphosphate + Adenylyl sulfate (R00529, EC 2.7.7.4). Catalysed by sulfate adenylyltransferase subunit 1: cysN (EFER_0316); sulfate adenylyltransferase subunit 2: cysD (EFER_0315).
Step 2: Adenylyl sulfate <=> 3'-Phosphoadenylyl sulfate. ATP + Adenylyl sulfate <=> ADP + 3'-Phosphoadenylyl sulfate (R00509, EC 2.7.1.25). Catalysed by adenylylsulfate kinase: cysC (EFER_0317).
Step 3: 3'-Phosphoadenylyl sulfate <=> Sulfite. Thioredoxin + 3'-Phosphoadenylyl sulfate <=> Thioredoxin disulfide + Sulfite + Adenosine 3',5'-bisphosphate (R02021, EC 1.8.4.8). Catalysed by phosphoadenosine phosphosulfate reductase: cysH (EFER_0300).
Step 4: Sulfite <=> Hydrogen sulfide. Hydrogen sulfide + 3 NADP+ + 3 H2O <=> Sulfite + 3 NADPH + 3 H+ (R00858, EC 1.8.1.2). Catalysed by sulfite reductase (NADPH) flavoprotein alpha-component: cysJ (EFER_0298); sulfite reductase (NADPH) hemoprotein beta-component: cysI (EFER_0299).

Catechol ortho-cleavage, catechol => 3-oxoadipate (module M00568, complete in this genome):
Step 1: Catechol <=> cis,cis-Muconate. Catechol + Oxygen <=> cis,cis-Muconate (R00817, EC 1.13.11.1). Catalysed by catechol 1,2-dioxygenase: catA (EFER_1481).
Step 2: cis,cis-Muconate <=> (S)-5-Oxo-2,5-dihydrofuran-2-acetate (R06989, EC 5.5.1.1). Catalysed by muconate cycloisomerase: catB (EFER_1479).
Step 3: (S)-5-Oxo-2,5-dihydrofuran-2-acetate <=> 2-Oxo-2,3-dihydrofuran-5-acetate (R06990, EC 5.3.3.4). Catalysed by muconolactone D-isomerase: catC (EFER_1480).
Step 4: 2-Oxo-2,3-dihydrofuran-5-acetate <=> 3-Oxoadipate. 2-Oxo-2,3-dihydrofuran-5-acetate + H2O <=> 3-Oxoadipate (R02991, EC 3.1.1.24). Catalysed by 3-oxoadipate enol-lactonase: pcaD (EFER_1632).

Dissimilatory nitrate reduction, nitrate => ammonia (module M00530, complete in this genome):
Step 1: Nitrate => Nitrite. Nitrite + Acceptor + H2O <=> Nitrate + Reduced acceptor (R00798, EC 1.7.99.-). Catalysed by nitrate reductase / nitrite oxidoreductase, alpha subunit: narG (EFER_1736); nitrate reductase / nitrite oxidoreductase, beta subunit: narH (EFER_1735); nitrate reductase gamma subunit: narI (EFER_1733); nitrate reductase (cytochrome): napA (EFER_2296); nitrate reductase (cytochrome), electron transfer subunit: napB (EFER_2293). Alternatively: Nitrate + Hydroquinone <=> Nitrite + Quinone + H2O (R09497, EC 1.7.5.1). Catalysed by nitrate reductase / nitrite oxidoreductase, alpha subunit: narG; nitrate reductase / nitrite oxidoreductase, beta subunit: narH; nitrate reductase gamma subunit: narI. Alternatively: 2 Ferrocytochrome + Nitrate <=> 2 Ferricytochrome + Nitrite + H2O (R03071, EC 1.9.6.1). Catalysed by nitrate reductase (cytochrome): napA.
Step 2: Nitrite <=> Ammonia. Ammonia + 3 NAD+ + 2 H2O <=> Nitrite + 3 NADH + 3 H+ (R00787, EC 1.7.1.15). Catalysed by nitrite reductase (NADH) large subunit: nirB (EFER_3337); nitrite reductase (NADH) small subunit: nirD (EFER_3338).

Phosphate acetyltransferase-acetate kinase pathway, acetyl-CoA => acetate (module M00579, complete in this genome):
Step 1: Acetyl-CoA <=> Acetyl phosphate. Acetyl-CoA + Orthophosphate <=> CoA + Acetyl phosphate (R00230, EC 2.3.1.8). Catalysed by phosphate acetyltransferase: pta (EFER_0871); putative phosphotransacetylase: EFER_1998.
Step 2: Acetyl phosphate <=> Acetate. ATP + Acetate <=> ADP + Acetyl phosphate (R00315, EC 2.7.2.1). Catalysed by acetate kinase: ackA (EFER_0872).

Reductive citrate cycle (Arnon-Buchanan cycle) (module M00173, partly present):
Step 1: Acetyl-CoA <=> Pyruvate. 2 Reduced ferredoxin + Acetyl-CoA + CO2 + 2 H+ <=> 2 Oxidized ferredoxin + Pyruvate + CoA (R01196, EC 1.2.7.1). Catalysed by pyruvate-ferredoxin/flavodoxin oxidoreductase: ydbK (EFER_1622). Alternatively: Pyruvate + CoA + Oxidized flavodoxin <=> Acetyl-CoA + CO2 + Reduced flavodoxin (R10866, EC 1.2.8.1). Catalysed by pyruvate-ferredoxin/flavodoxin oxidoreductase: ydbK.
Step 2: Pyruvate <=> Phosphoenolpyruvate. ATP + Pyruvate + H2O <=> AMP + Phosphoenolpyruvate + Orthophosphate (R00199, EC 2.7.9.2). Catalysed by pyruvate, water dikinase: pps (EFER_1362).
Step 3: Phosphoenolpyruvate <=> Oxaloacetate. Orthophosphate + Oxaloacetate <=> H2O + Phosphoenolpyruvate + CO2 (R00345, EC 4.1.1.31). Catalysed by phosphoenolpyruvate carboxylase: ppc (EFER_3807).
Step 4: Oxaloacetate <=> (S)-Malate. Reaction R00342 (mdh), as in step 8 of module M00982.
Step 5: (S)-Malate <=> Fumarate. Reaction R01082 (ydhZ, fumA, EFER_2382, fumB, fumC, yggD), as in step 7 of module M00982.
Step 6: Fumarate <=> Succinate. Reaction R02164 (sdhA, sdhB, sdhC, sdhD, frdA, frdB, frdC, frdD), as in step 6 of module M00982.
Step 7: Succinate <=> Succinyl-CoA. ATP + Succinate + CoA <=> ADP + Orthophosphate + Succinyl-CoA (R00405, EC 6.2.1.5). Catalysed by succinyl-CoA synthetase alpha subunit: sucD (EFER_2384), sucD (EFER_4152); succinyl-CoA synthetase beta subunit: sucC (EFER_2385), sucC (EFER_4151).
Step 8: Succinyl-CoA <=> 2-Oxoglutarate. Reaction R01197. No gene is listed for this step.
Step 9: 2-Oxoglutarate <=> Isocitrate. Isocitrate + NADP+ <=> 2-Oxoglutarate + CO2 + NADPH + H+ (R00267, EC 1.1.1.42). Catalysed by isocitrate dehydrogenase: icd (EFER_1794).
Step 10: Isocitrate <=> cis-Aconitate. Isocitrate <=> cis-Aconitate + H2O (R01900, EC 4.2.1.3). Catalysed by aconitate hydratase: acnA, EFER_3665, EFER_3667; aconitate hydratase 2 / 2-methylisocitrate dehydratase: acnB, EFER_3669.
Step 11: cis-Aconitate <=> Citrate. Citrate <=> cis-Aconitate + H2O (R01325, EC 4.2.1.3). Catalysed by aconitate hydratase: acnA, EFER_3665, EFER_3667; aconitate hydratase 2 / 2-methylisocitrate dehydratase: acnB, EFER_3669.
Step 12: Citrate <=> (3S)-Citryl-CoA. Reaction R01322. No gene is listed for this step.
Step 13: (3S)-Citryl-CoA <=> Oxaloacetate + Acetyl-CoA. Reaction R00354. No gene is listed for this step.

Reductive pentose phosphate cycle (Calvin cycle) (module M00165, partly present):
Step 1: CO2 + D-Ribulose 1,5-bisphosphate <=> 3-Phospho-D-glycerate. Reaction R00024. No gene is listed for this step.
Step 2: 3-Phospho-D-glycerate <=> 3-Phospho-D-glyceroyl phosphate. ATP + 3-Phospho-D-glycerate <=> ADP + 3-Phospho-D-glyceroyl phosphate (R01512, EC 2.7.2.3). Catalysed by phosphoglycerate kinase: pgk (EFER_2858).
Step 3: 3-Phospho-D-glyceroyl phosphate <=> D-Glyceraldehyde 3-phosphate. D-Glyceraldehyde 3-phosphate + Orthophosphate + NAD+ <=> 3-Phospho-D-glyceroyl phosphate + NADH + H+ (R01061, EC 1.2.1.12). Catalysed by glyceraldehyde 3-phosphate dehydrogenase (phosphorylating): gapA (EFER_1293), gapC (EFER_1585).
Step 4: D-Glyceraldehyde 3-phosphate <=> Glycerone phosphate (R01015, EC 5.3.1.1). Catalysed by triosephosphate isomerase (TIM): EFER_0431, tpiA (EFER_3854).
Step 5: D-Glyceraldehyde 3-phosphate + Glycerone phosphate <=> D-Fructose 1,6-bisphosphate. D-Fructose 1,6-bisphosphate <=> Glycerone phosphate + D-Glyceraldehyde 3-phosphate (R01068, EC 4.1.2.13). Catalysed by fructose-bisphosphate aldolase, class II: fbaA (EFER_2857); fructose-bisphosphate aldolase, class I: fbaB (EFER_2182).
Step 6: D-Fructose 1,6-bisphosphate <=> D-Fructose 6-phosphate. D-Fructose 1,6-bisphosphate + H2O <=> D-Fructose 6-phosphate + Orthophosphate (R00762, EC 3.1.3.11). Catalysed by fructose-1,6-bisphosphatase II: yggF (EFER_2862), glpX (EFER_3848); fructose-1,6-bisphosphatase I: fbp (EFER_4310).
Step 7: D-Fructose 6-phosphate + D-Glyceraldehyde 3-phosphate <=> D-Erythrose 4-phosphate + D-Xylulose 5-phosphate. Reaction R01067 (tktB, EFER_0869, EFER_0870, EFER_2514, EFER_2515, tktA), as in step 8 of module M00004.
Step 8: D-Erythrose 4-phosphate + Glycerone phosphate <=> Sedoheptulose 1,7-bisphosphate. Sedoheptulose 1,7-bisphosphate <=> Glycerone phosphate + D-Erythrose 4-phosphate (R01829, EC 4.1.2.13). Catalysed by fructose-bisphosphate aldolase, class II: fbaA; fructose-bisphosphate aldolase, class I: fbaB.
